One subsystem of iRJ1321_auto (svooss/iSO1949_N_oceanica-GEM), a genome-scale metabolic model of an organism or community that the file does not name: 8 reactions and 5 genes.

1. 8-amino-7-oxononanoate synthase, EC 2.3.1.47
   H+ + L-Alanine + 6-Carboxyhexanoyl-CoA <-> CO2 + CoA + 8-Amino-7-oxononanoate  (cytoplasm)
   Genes: Naga_100041g20

2. adenosylmethionine---8-amino-7-oxononanoate transaminase, EC 2.6.1.62
   S-Adenosyl-L-methionine + 8-Amino-7-oxononanoate <-> 7,8-Diaminononanoate + S-Adenosyl-4-methylthio-2-oxobutanoate  (cytoplasm)
   Genes: Naga_100002g26

3. 8-amino-7-oxononanoate synthase, EC 2.3.1.47
   L-Alanine + Pimeloyl-[acyl-carrier protein] <-> CO2 + Acyl-carrier protein + 8-Amino-7-oxononanoate  (cytoplasm)
   Genes: Naga_100041g20

4. dethiobiotin synthase, EC 6.3.3.3
   Adenosine 5-triphosphate + CO2 + 7,8-Diaminononanoate <-> Adenosine 5-diphosphate + Orthophosphate + 3 H+ + Dethiobiotin  (mitochondrion)
   Genes: Naga_100010g64

5. biotin synthase, EC 2.8.1.6
   S-Adenosyl-L-methionine + L-Cysteine + Dethiobiotin -> L-Alanine + H+ + L-Methionine + Biotin + 5-Deoxyadenosine  (mitochondrion)
   Genes: Naga_101288g2 or Naga_100163g6

6. 8-amino-7-oxononanoate synthase, EC 2.3.1.47
   L-Alanine + H+ + 6-Carboxyhexanoyl-CoA <-> CO2 + CoA + 8-Amino-7-oxononanoate  (mitochondrion)
   Genes: Naga_100041g20

7. adenosylmethionine---8-amino-7-oxononanoate transaminase, EC 2.6.1.62
   S-Adenosyl-L-methionine + 8-Amino-7-oxononanoate <-> 7,8-Diaminononanoate + S-Adenosyl-4-methylthio-2-oxobutanoate  (mitochondrion)
   Genes: Naga_100002g26

8. 8-amino-7-oxononanoate synthase, EC 2.3.1.47
   L-Alanine + Pimeloyl-[acyl-carrier protein] <-> CO2 + Acyl-carrier protein + 8-Amino-7-oxononanoate  (mitochondrion)
   Genes: Naga_100041g20

Subsystem: Metabolism of cofactors and vitamins: Biotin metabolism